Shewanella_baltica_S15_bc12_testmultiplegenomes (TheMEMOLab/SalmonMicrobialGenomeAtlas_SMGA): Terpenoid backbone biosynthesis
Organism: Shewanella baltica
13 reactions and 9 genes.

reaction | equation | compartment | EC | gene rule | PMID
1-deoxy-D-xylulose 5-phosphate synthase | Glyceraldehyde 3-phosphate + proton + Pyruvate -> Carbon dioxide + 1-deoxy-D-xylulose 5-phosphate | cytosol | 2.2.1.7 | Shewanella_baltica_S15_bc12__testmultiplegenomes.RAST.CDS.1345 | -
1-deoxy-D-xylulose reductoisomerase, reversible | 1-deoxy-D-xylulose 5-phosphate + proton + Nicotinamide adenine dinucleotide phosphate - reduced <-> 2-C-methyl-D-erythritol 4-phosphate + Nicotinamide adenine dinucleotide phosphate | cytosol | - | Shewanella_baltica_S15_bc12__testmultiplegenomes.RAST.CDS.1478 | -
2-C-methyl-D-erythritol 4-phosphate cytidylyltransferase | 2-C-methyl-D-erythritol 4-phosphate + CTP + proton -> 4-(cytidine 5-diphospho)-2-C-methyl-D-erythritol + Diphosphate | cytosol | 2.7.7.60 | Shewanella_baltica_S15_bc12__testmultiplegenomes.RAST.CDS.1188 | -
4-(cytidine 5-diphospho)-2-C-methyl-D-erythritol kinase | 4-(cytidine 5-diphospho)-2-C-methyl-D-erythritol + ATP -> 2-phospho-4-(cytidine 5-diphospho)-2-C-methyl-D-erythritol + ADP + proton | cytosol | 2.7.1.148 | Shewanella_baltica_S15_bc12__testmultiplegenomes.RAST.CDS.754 | -
2-C-methyl-D-erythritol 2,4-cyclodiphosphate synthase | 2-phospho-4-(cytidine 5-diphospho)-2-C-methyl-D-erythritol -> 2-C-methyl-D-erythritol 2,4-cyclodiphosphate + CMP | cytosol | 4.6.1.12 | Shewanella_baltica_S15_bc12__testmultiplegenomes.RAST.CDS.1189 | -
2C-methyl-D-erythritol 2,4 cyclodiphosphate dehydratase | 2-C-methyl-D-erythritol 2,4-cyclodiphosphate + Nicotinamide adenine dinucleotide - reduced -> 1-hydroxy-2-methyl-2-(E)-butenyl 4-diphosphate + Water + Nicotinamide adenine dinucleotide | cytosol | - | - | -
1-hydroxy-2-methyl-2-(E)-butenyl 4-diphosphate reductase (dmpp) | 1-hydroxy-2-methyl-2-(E)-butenyl 4-diphosphate + proton + Nicotinamide adenine dinucleotide - reduced -> Dimethylallyl diphosphate + Water + Nicotinamide adenine dinucleotide | cytosol | 1.17.1.2 | Shewanella_baltica_S15_bc12__testmultiplegenomes.RAST.CDS.3384 or Shewanella_baltica_S15_bc12__testmultiplegenomes.RAST.CDS.3385 | -
isopentenyl-diphosphateNAD(P)+ oxidoreductase | 1-hydroxy-2-methyl-2-(E)-butenyl 4-diphosphate + proton + Nicotinamide adenine dinucleotide phosphate - reduced -> Water + Isopentenyl diphosphate + Nicotinamide adenine dinucleotide phosphate | cytosol | - | Shewanella_baltica_S15_bc12__testmultiplegenomes.RAST.CDS.3385 or Shewanella_baltica_S15_bc12__testmultiplegenomes.RAST.CDS.3384 | -
geranylgeranyltranstransferase | 2-trans,6-trans,10-trans-geranylgeranyl diphosphate(3-) + Isopentenyl diphosphate -> all-trans-Pentaprenyl diphosphate + Diphosphate | cytosol | 2.5.1.81 | Shewanella_baltica_S15_bc12__testmultiplegenomes.RAST.CDS.3477 | -
trans-pentaprenyltranstransferase | Isopentenyl diphosphate + all-trans-Pentaprenyl diphosphate -> all-trans-Hexaprenyl diphosphate + Diphosphate | cytosol | 2.5.1.- | Shewanella_baltica_S15_bc12__testmultiplegenomes.RAST.CDS.3477 | -
trans-hexaprenyltranstransferase | all-trans-Hexaprenyl diphosphate + Isopentenyl diphosphate -> all-trans-Heptaprenyl diphosphate + Diphosphate | cytosol | 2.5.1.- | Shewanella_baltica_S15_bc12__testmultiplegenomes.RAST.CDS.3477 | -
di-trans,poly-cis-Decaprenyl-diphosphate:isopentenyl-diphosphate | 7 Isopentenyl diphosphate + trans,trans,cis-Geranylgeranyl diphosphate -> 7 Diphosphate + Undecaprenyl diphosphate | cytosol | - | - | -
solanesyl-diphosphate:4-hydroxybenzoate nonaprenyltransferase | 4-hydroxybenzoate + all-trans-Nonaprenyl diphosphate; solanesyl diphosphate <-> Nonaprenyl-4-hydroxybenzoate + Diphosphate | cytosol | - | Shewanella_baltica_S15_bc12__testmultiplegenomes.RAST.CDS.470 | -